Pathway: Furfural degradation - Mesorhizobium ciceri CC1192
KEGG pathway mcic00365
Organism: Mesorhizobium ciceri CC1192 (Prokaryotes > Bacteria > Alphaproteobacteria > Mesorhizobium)
The steps and any description are KEGG's general ones. This genome's genes are matched to them by orthology.
Class: Metabolism > Xenobiotics biodegradation and metabolism

Reactions:
Furfural => 2-Furoate. Furfural + H2O + Oxygen <=> 2-Furoate + Hydrogen peroxide (R10212). Catalysed by 5-(hydroxymethyl)furfural/furfural oxidase: A4R28_21725, A4R28_21785.
5-Hydroxymethyl-2-furaldehyde => 2,5-Furandicarboxylate. 5-Hydroxymethyl-2-furaldehyde + 3 Oxygen + 2 H2O <=> 2,5-Furandicarboxylate + 3 Hydrogen peroxide (R10858, EC 1.1.3.47). Catalysed by 5-(hydroxymethyl)furfural/furfural oxidase: A4R28_21725, A4R28_21785.
